Terpenoid backbone biosynthesis in Ehrlichia canis (strain Jake)
Subsystem of Path2Models BMID000000142003, a genome-scale metabolic model of Ehrlichia canis (strain Jake). It holds 12 reactions and 8 genes.
The model assigns no subsystems; reactions are grouped by the KEGG pathway of their KEGG reaction, so a group may be only a fragment of its pathway. Arrows are two-way because the pipeline did not curate directions.

- H(+) + NADPH + 1-deoxy-D-xylulose 5-phosphate(2-) <=> 2-C-methyl-D-erythritol 4-phosphate(2-) + NADP(+) in the intracellular. 1-Deoxy-D-xylulose-5-phosphate isomeroreductase (EC 1.1.1.267), encoded by Ecaj_0473.
- H(+) + diphosphate(3-) + 4-CDP-2-C-methyl-D-erythritol(2-) <=> H(+) + 2-C-methyl-D-erythritol 4-phosphate(2-) + CTP(3-) in the intracellular. CTP: 2-C-Methyl-D-erythritol 4-phosphate cytidylyltransferase (EC 2.7.7.60), encoded by Ecaj_0103.
- Dimethylallyl diphosphate + H2O + NADP(+) <=> H(+) + NADPH + 1-hydroxy-2-methyl-2-(E)-butenyl 4-diphosphate in the intracellular. dimethyallyl diphosphate:NADP+ oxidoreductase (EC 1.17.1.2), encoded by Ecaj_0526.
- H(+) + 2-C-methyl-D-erythritol 2,4-cyclic diphosphate(2-) + 2 reduced ferredoxin <=> 2 oxidized ferredoxin + H2O + 1-hydroxy-2-methyl-2-(E)-butenyl 4-diphosphate in the intracellular. (E)-4-hydroxy-3-methylbut-2-en-1-yl-diphosphate:oxidized ferredoxin oxidoreductase (hydrating) (EC 1.17.7.1), encoded by Ecaj_0471.
- Dimethylallyl diphosphate + H2O + NAD(+) <=> H(+) + NADH(2-) + 1-hydroxy-2-methyl-2-(E)-butenyl 4-diphosphate in the intracellular. R08210 (EC 1.17.1.2), encoded by Ecaj_0526.
- H2O + NADP(+) + Isopentenyl diphosphate <=> H(+) + NADPH + 1-hydroxy-2-methyl-2-(E)-butenyl 4-diphosphate in the intracellular. isopentenyl-diphosphate:NAD(P)+ oxidoreductase (EC 1.17.1.2), encoded by Ecaj_0526.
- H2O + NAD(+) + Isopentenyl diphosphate <=> H(+) + NADH(2-) + 1-hydroxy-2-methyl-2-(E)-butenyl 4-diphosphate in the intracellular. isopentenyl-diphosphate:NAD+ oxidoreductase (EC 1.17.1.2), encoded by Ecaj_0526.
- H(+) + 4-CDP-2-C-methyl-D-erythritol 2-phosphate + ADP <=> 4-CDP-2-C-methyl-D-erythritol(2-) + ATP in the intracellular. ATP:4-(Cytidine 5'-diphospho)-2-C-methyl-D-erythritol 2-phosphotransferase (EC 2.7.1.148), encoded by Ecaj_0317.
- 4-CDP-2-C-methyl-D-erythritol 2-phosphate <=> 2-C-methyl-D-erythritol 2,4-cyclic diphosphate(2-) + CMP in the intracellular. 2-Phospho-4-(cytidine 5'-diphospho)-2-C-methyl-D-erythritol CMP-lyase (cyclizing) (EC 4.6.1.12), encoded by Ecaj_0102.
- Dimethylallyl diphosphate + Isopentenyl diphosphate <=> Geranyl diphosphate + diphosphate(3-) in the intracellular. GPPSYN-RXN (EC 2.5.1.1, 2.5.1.10, 2.5.1.29), encoded by Ecaj_0567.
- Geranyl diphosphate + Isopentenyl diphosphate <=> diphosphate(3-) + Farnesyl diphosphate in the intracellular. Geranyl-diphosphate:isopentenyl-diphosphate geranyltrans-transferase (EC 2.5.1.1, 2.5.1.10, 2.5.1.29), encoded by Ecaj_0567.
- Farnesyl diphosphate + 5 Isopentenyl diphosphate <=> 5 diphosphate(3-) + all-trans-Octaprenyl diphosphate in the intracellular. (2E,6E)-farnesyl-diphosphate:isopentenyl-diphosphate farnesyltranstransferase (adding 5 isopentenyl units) (EC 2.5.1.90), encoded by Ecaj_0053.